One subsystem of AGORA2 Bacillus cereus BAG2O 1, a genome-scale metabolic model of Bacillus cereus BAG2O 1, version 2.01: 3 reactions and 1 gene.

1. 3-Hydroxy-OPC4-CoA :NAD+ Oxidoreductase
   3-Hydroxy-OPC4-CoA + NAD+ <=> 3-Oxo-OPC4-CoA + H+ + NADH  (cytosol)
   Genes: ICO_RS24125

2. 3-Hydroxy-OPC6-CoA:NAD+ Oxidoreductase
   3-Hydroxy-OPC6-CoA + NAD+ <=> 3-Oxo-OPC6-CoA + H+ + NADH  (cytosol)
   Genes: ICO_RS24125

3. 3-Hydroxy-OPC8-CoA:NAD+ Oxidoreductase
   3-Hydroxy-OPC8-CoA + NAD+ <=> 3-Oxo-OPC8-CoA + H+ + NADH  (cytosol)
   Genes: ICO_RS24125

Subsystem: Fatty acid biosynthesis